A KEGG organism pathway
Organism: Klebsiella pneumoniae CG43 (Prokaryotes > Bacteria > Enterobacteria > Klebsiella)
Derived from the reference map by orthology, which does not show that the pathway is active here.

## Reaction sequence 1
1. D-Glucuronate <=> D-Fructuronate (R01482, EC 5.3.1.12). Catalysed by glucuronate isomerase: D364_18135.
2. D-Fructuronate <=> D-Mannonate. D-Mannonate + NAD+ <=> D-Fructuronate + NADH + H+ (R02454, EC 1.1.1.57). Catalysed by fructuronate reductase: D364_08060.
3. D-Mannonate <=> 2-Dehydro-3-deoxy-D-gluconate. D-Mannonate <=> 2-Dehydro-3-deoxy-D-gluconate + H2O (R05606, EC 4.2.1.8). Catalysed by mannonate dehydratase: D364_13270, D364_18580.
4. 2-Dehydro-3-deoxy-D-gluconate <=> 2-Dehydro-3-deoxy-6-phospho-D-gluconate. ATP + 2-Dehydro-3-deoxy-D-gluconate <=> ADP + 2-Dehydro-3-deoxy-6-phospho-D-gluconate (R01541, EC 2.7.1.45). Catalysed by 2-dehydro-3-deoxygluconokinase: D364_19825, D364_20005.
5. 2-Dehydro-3-deoxy-6-phospho-D-gluconate <=> Pyruvate + D-Glyceraldehyde 3-phosphate. 2-Dehydro-3-deoxy-6-phospho-D-gluconate <=> D-Glyceraldehyde 3-phosphate + Pyruvate (R05605, EC 4.1.2.14). Catalysed by 2-dehydro-3-deoxyphosphogluconate aldolase / (4S)-4-hydroxy-2-oxoglutarate aldolase: D364_12025.

## Reaction sequence 2
1. D-Galacturonate <=> D-Tagaturonate (R01983, EC 5.3.1.12). Catalysed by glucuronate isomerase: D364_18135.
2. D-Tagaturonate => D-Altronate. D-Altronate + NAD+ <=> D-Tagaturonate + NADH + H+ (R02555, EC 1.1.1.58). Catalysed by tagaturonate reductase: D364_08380.
3. D-Altronate => 2-Dehydro-3-deoxy-D-gluconate. D-Altronate <=> 2-Dehydro-3-deoxy-D-gluconate + H2O (R01540, EC 4.2.1.7). Catalysed by altronate hydrolase: D364_18130.
4. 2-Dehydro-3-deoxy-D-gluconate <=> 2-Dehydro-3-deoxy-6-phospho-D-gluconate. Reaction R01541 (D364_19825, D364_20005), as in step 4 of reaction sequence 1.
5. 2-Dehydro-3-deoxy-6-phospho-D-gluconate <=> Pyruvate + D-Glyceraldehyde 3-phosphate. Reaction R05605 (D364_12025), as in step 5 of reaction sequence 1.

## Further reactions
- UDP-glucose <=> UDP-glucuronate. UDP-glucose + H2O + 2 NAD+ <=> UDP-glucuronate + 2 NADH + 2 H+ (R00286, EC 1.1.1.22). Catalysed by UDPglucose 6-dehydrogenase: D364_12730.
- D-Xylulose <=> D-Xylulose 5-phosphate. ATP + D-Xylulose <=> ADP + D-Xylulose 5-phosphate (R01639, EC 2.7.1.17). Catalysed by xylulokinase: D364_12955, D364_20085.
- Pectin => Pectate. Pectin + n H2O <=> n Methanol + Pectate (R02362, EC 3.1.1.11). Catalysed by pectinesterase: D364_04125.
- D-Glucose 1-phosphate => UDP-glucose. UTP + D-Glucose 1-phosphate <=> Diphosphate + UDP-glucose (R00289, EC 2.7.7.9). Catalysed by UTP--glucose-1-phosphate uridylyltransferase: D364_11270, D364_12820.
- L-Gulonate <=> D-Fructuronate. L-Gulonate + NAD+ <=> D-Fructuronate + NADH + H+ (R10848, EC 1.1.1.380). Catalysed by L-gulonate 5-dehydrogenase: D364_18585.
- 3-Dehydro-L-gulonate => 3-Dehydro-L-gulonate 6-phosphate. 3-Dehydro-L-gulonate + ATP <=> 3-Dehydro-L-gulonate 6-phosphate + ADP (R07127, EC 2.7.1.53). Catalysed by L-xylulokinase: D364_01295.
- 3-Dehydro-L-gulonate 6-phosphate => L-Xylulose 5-phosphate. 3-Dehydro-L-gulonate 6-phosphate + H+ <=> L-Xylulose 5-phosphate + CO2 (R07125, EC 4.1.1.85). Catalysed by 3-dehydro-L-gulonate-6-phosphate decarboxylase: ulaD (D364_23340).
- L-Xylulose <=> L-Xylulose 5-phosphate. ATP + L-Xylulose <=> ADP + L-Xylulose 5-phosphate (R01901, EC 2.7.1.53). Catalysed by L-xylulokinase: D364_01295.
- L-Xylulose <=> L-Xylulose 1-phosphate. ATP + L-Xylulose <=> ADP + L-Xylulose 1-phosphate (R01902, EC 2.7.1.5). Catalysed by rhamnulokinase: rhaB (D364_21470).
- L-Xylulose 1-phosphate <=> Glycerone phosphate + Glycolaldehyde (R01785, EC 4.1.2.19). Catalysed by rhamnulose-1-phosphate aldolase: D364_21460.
- 2,5-Dioxopentanoate => 2-Oxoglutarate. 2,5-Dioxopentanoate + NADP+ + H2O <=> 2-Oxoglutarate + NADPH + H+ (R00264, EC 1.2.1.26). Catalysed by 2,5-dioxopentanoate dehydrogenase: D364_24440.
- D-Xylose <=> D-Xylulose (R01432, EC 5.3.1.5). Catalysed by xylose isomerase: D364_20090, D364_24050.
- 4-(4-Deoxy-alpha-D-gluc-4-enuronosyl)-D-galacturonate => 5-Dehydro-4-deoxy-D-glucuronate. 4-(4-Deoxy-alpha-D-gluc-4-enuronosyl)-D-galacturonate <=> 2 5-Dehydro-4-deoxy-D-glucuronate (R04382, EC 4.2.2.6). Catalysed by oligogalacturonide lyase: D364_16585.
- Digalacturonate => 4-Deoxy-L-threo-hex-4-enopyranuronate. Digalacturonate <=> 4-Deoxy-L-threo-hex-4-enopyranuronate + D-Galacturonate (R13198, EC 4.2.2.6). Catalysed by oligogalacturonide lyase: D364_16585.
- 4-Deoxy-L-threo-hex-4-enopyranuronate <=> 5-Dehydro-4-deoxy-D-glucuronate (R13196, EC 4.2.99.25). Catalysed by unsaturated pyranuronate lyase: D364_16525.
- 2-Dehydro-3-deoxy-D-gluconate <=> (4S)-4,6-Dihydroxy-2,5-dioxohexanoate. 2-Dehydro-3-deoxy-D-gluconate + NAD+ <=> (4S)-4,6-Dihydroxy-2,5-dioxohexanoate + NADH + H+ (R01542, EC 1.1.1.127). Catalysed by 2-dehydro-3-deoxy-D-gluconate 5-dehydrogenase: D364_06425, D364_16580.
- D-Ribulose 5-phosphate <=> D-Xylulose 5-phosphate (R01529, EC 5.1.3.1). Catalysed by ribulose-phosphate 3-epimerase: D364_19225.
- D-Arabinose <=> D-Ribulose (R01577, EC 5.3.1.3). Catalysed by L-fucose/D-arabinose isomerase: fucI (D364_16080).
- D-Ribulose <=> D-Ribulose 5-phosphate. ATP + D-Ribulose <=> ADP + D-Ribulose 5-phosphate (R01526, EC 2.7.1.16, 2.7.1.47). Catalysed by L-ribulokinase: D364_00260; D-ribulokinase: D364_12980.
- D-Ribulose => D-Ribulose 1-phosphate. ATP + D-Ribulose <=> ADP + D-Ribulose 1-phosphate (R12695, EC 2.7.1.51). Catalysed by L-fuculokinase: D364_16085.
- D-Ribulose 1-phosphate <=> Glycerone phosphate + Glycolaldehyde (R12696, EC 4.1.2.17). Catalysed by L-fuculose-phosphate aldolase: D364_16070.
- L-Arabinose <=> L-Ribulose (R01761, EC 5.3.1.4). Catalysed by L-arabinose isomerase: D364_00255.
- L-Ribulose <=> L-Ribulose 5-phosphate. ATP + L-Ribulose <=> ADP + L-Ribulose 5-phosphate (R02439, EC 2.7.1.16). Catalysed by L-ribulokinase: D364_00260.
- L-Ribulose 5-phosphate <=> L-Xylulose 5-phosphate (R03244, EC 5.1.3.22). Catalysed by L-ribulose-5-phosphate 3-epimerase: D364_23345.
- L-Ribulose 5-phosphate <=> D-Xylulose 5-phosphate (R05850, EC 5.1.3.4). Catalysed by L-ribulose-5-phosphate 4-epimerase: araD (D364_00250), sgaE (D364_23350).
- Ribitol <=> D-Ribulose. Ribitol + NAD+ <=> D-Ribulose + NADH + H+ (R01895, EC 1.1.1.56). Catalysed by ribitol 2-dehydrogenase: D364_12975.
- D-Arabitol <=> D-Xylulose. D-Arabitol + NAD+ <=> D-Xylulose + NADH + H+ (R05604, EC 1.1.1.11). Catalysed by D-arabinitol 4-dehydrogenase: D364_12960.

## Compounds on the reference map, across all species
Pyruvate; 2-Oxoglutarate; UDP-glucose; D-Glucose 1-phosphate; Glycerone phosphate; Glycerol; UDP-glucuronate; D-Xylose; D-Glucuronate; D-Ribulose 5-phosphate; 2-Dehydro-3-deoxy-D-gluconate; D-Arabinose; D-Xylulose 5-phosphate; L-Arabinose; Glycolaldehyde; D-Ribulose; D-Xylulose; L-Xylulose; D-Galacturonate; Xylitol; 2,5-Dioxopentanoate; Pectate; Ribitol; D-Lyxose; D-Xylonate; L-Ribulose; D-Mannonate; L-Arabitol; D-Tagaturonate; 3-Dehydro-L-gulonate; Pectin; CDP-ribitol; L-Gulonate; D-Altronate; D-Fructuronate; D-Ribitol 5-phosphate; L-Ribulose 5-phosphate; L-Lyxose; D-Arabitol; D-Xylonolactone; Digalacturonate; L-Glyceraldehyde; D-Xylono-1,4-lactone; beta-D-Glucuronoside; L-Xylulose 5-phosphate; 2-Dehydro-3-deoxy-D-xylonate; 5-Dehydro-4-deoxy-D-glucuronate; (4S)-4,6-Dihydroxy-2,5-dioxohexanoate; (4R,5S)-4,5,6-Trihydroxy-2,3-dioxohexanoate; D-Glucuronate 1-phosphate; L-Xylonate; L-Lyxonate; 4-(4-Deoxy-alpha-D-gluc-4-enuronosyl)-D-galacturonate; L-Xylulose 1-phosphate; 3-Dehydro-L-gulonate 6-phosphate; L-Galactonate; 2-Dehydro-3-deoxy-L-galactonate; D-Ribulose 1-phosphate; 4-Deoxy-L-threo-hex-4-enopyranuronate

The pathway described above: Pentose and glucuronate interconversions - Klebsiella pneumoniae CG43
KEGG pathway kpi00040
Class: Metabolism > Carbohydrate metabolism

## Modules complete in this genome
- Glucuronate degradation, glucuronate => pyruvate + glyceraldehyde-3P (M00061)
- Galacturonate degradation, bacteria, galacturonate => pyruvate + glyceraldehyde-3P (M00631)

## Related pathways
- Glycolysis / Gluconeogenesis; Citrate cycle (TCA cycle); Pentose phosphate pathway; Galactose metabolism; Ascorbate and aldarate metabolism; Starch and sucrose metabolism; Amino sugar and nucleotide sugar metabolism; Glycerolipid metabolism; Inositol phosphate metabolism; Riboflavin metabolism
